One subsystem of EMBL GEMs Comamonas terrigena NBRC 13299, a genome-scale metabolic model of Comamonas terrigena NBRC 13299: 7 reactions and 5 genes.
The model file names no subsystems; reactions are grouped by the subsystem or pathway that their identifiers have in BiGG, VMH, KEGG or MetaCyc, so a group may be only a fragment of its pathway.

reaction | equation | compartment | EC | gene rule | PMID
Aldehyde dehydrogenase  propanal  NAD | H2O + Nicotinamide adenine dinucleotide + Propanal -> 2 H+ + Nicotinamide adenine dinucleotide - reduced + Propionate (n-C3:0) | cytosol | - | CT3_RS07150 [WP_066536223_1] | -
Aldehyde dehydrogenase  aminoacetaldehyde  NAD | H2O + Nicotinamide adenine dinucleotide + Aminoacetaldehyde -> Glycine + H+ + Nicotinamide adenine dinucleotide - reduced | cytosol | - | CT3_RS07150 [WP_066536223_1] | -
FORAMD | H2O + Formamide -> Formate + Ammonium | cytosol | 3.5.1.49 | CT3_RS06740 [WP_066536282_1] | -
Galactarate dehydratase | D Galactarate -> H2O + 5 Dehydro 4 deoxy D glucarate | cytosol | 4.2.1.42 | garD [WP_066541636_1] | -
5 dehydro 4 deoxyglucarate aldolase | 5 Dehydro 4 deoxy D glucarate -> Pyruvate + 2 Hydroxy 3 oxopropanoate | cytosol | 4.1.2.20 | - | -
2 hydroxy 3 oxopropionate reductase  NAD | (R)-Glycerate + Nicotinamide adenine dinucleotide <-> H+ + Nicotinamide adenine dinucleotide - reduced + 2 Hydroxy 3 oxopropanoate | cytosol | 1.1.1, 1.1.1.60 | CT3_RS19410 [WP_066541279_1] | -
Glucarate dehydratase | D-Glucarate -> H2O + 5 Dehydro 4 deoxy D glucarate | cytosol | 4.2.1.40 | CT3_RS01750 [WP_066541628_1] | -

Subsystem: Carbohydrates and related molecules